Flavonoid, isoflavonoid, and polyphenol metabolism in Bacillus cereus HuB4 4
Subsystem of AGORA2 Bacillus cereus HuB4 4, a genome-scale metabolic model of Bacillus cereus HuB4 4, version 2.01. It holds 34 reactions and 24 genes.

1. S-Adenosyl-L-methionine:Anhalonidine O-methyltransferase (AHDNMT)
   Anhalonidine + S-Adenosyl-L-methionine ⇌ S-Adenosyl-L-homocysteine + Anhalonine + H+  (cytosol)
   Genes: IGM_RS06470 or WP_000444387.1

2. S-adenosyl-L-methionine:aklanonate O-methyltransferase (AKMT)
   Aklanonic acid + S-Adenosyl-L-methionine ⇌ S-Adenosyl-L-homocysteine + Aklanonic acid methyl ester  (cytosol)
   Genes: IGM_RS06470 or WP_000444387.1

3. S-Adenosyl-L-methionine:zymosterol C-methyltransferase (AMZMT)
   S-Adenosyl-L-methionine + zymosterol ⇌ S-Adenosyl-L-homocysteine + Fecosterol + H+  (cytosol)
   Genes: WP_000679615.1 or IGM_RS12765

4. S-Adenosyl-L-methionine: Cycloartenol Methyltransferase (CARTNLMT)
   S-Adenosyl-L-methionine + Cycloartenol ⇌ 24-Methylenecycloartanol + S-Adenosyl-L-homocysteine + H+  (cytosol)
   Genes: WP_000679615.1 or IGM_RS12765

5. S-Adenosyl-L-methionine:D-cathine N-methyltransferase (CTHNMT)
   S-Adenosyl-L-methionine + Cathine ⇌ S-Adenosyl-L-homocysteine + H+ + (+)-Pseudoephedrine  (cytosol)
   Genes: IGM_RS06470 or WP_000444387.1

6. S-adenosyl-L-methionine:4-demethylpremithramycinone O-methyltransferase (DMPTCNMT)
   4-Demethylpremithramycinone + S-Adenosyl-L-methionine ⇌ S-Adenosyl-L-homocysteine + H+ + Premithramycinone  (cytosol)
   Genes: IGM_RS06470 or WP_000444387.1

7. S-adenosyl-L-methionine:demethylspheroidene O-methyltransferase (DMSDMT)
   S-Adenosyl-L-methionine + Hydroxyspirilloxanthin ⇌ S-Adenosyl-L-homocysteine + H+ + Spirilloxanthin  (cytosol)
   Genes: WP_000444387.1 or IGM_RS06470

8. S-adenosyl-L-methionine:demethylspheroidene O-methyltransferase (DMSDNMT)
   3,4-Dehydrorhodopin + S-Adenosyl-L-methionine ⇌ S-Adenosyl-L-homocysteine + Anhydrorhodovibrin + H+  (cytosol)
   Genes: IGM_RS06470 or WP_000444387.1

9. S-adenosyl-L-methionine:demethylspheroidene O-methyltransferase (DMSPDMT)
   S-Adenosyl-L-methionine + Demethylspheroidene ⇌ S-Adenosyl-L-homocysteine + H+ + Spheroidene  (cytosol)
   Genes: IGM_RS06470 or WP_000444387.1

10. S-adenosyl-L-methionine:demethylspheroidene O-methyltransferase (DMSPDNMT)
   3,4-Dihydrorhodovibrin + S-Adenosyl-L-methionine ⇌ S-Adenosyl-L-homocysteine + H+ + 3,4,3,4-Tetrahydrospirilloxanthin  (cytosol)
   Genes: IGM_RS06470 or WP_000444387.1

11. S-adenosyl-L-methionine:demethylspheroidene O-methyltransferase (DMTHSMT)
   S-Adenosyl-L-methionine + Rhodopin ⇌ 3,4-Dihydroanhydrorhodovibrin + S-Adenosyl-L-homocysteine + H+  (cytosol)
   Genes: WP_000444387.1 or IGM_RS06470

12. S-Adenosyl-L-methionine: Floramultine O-methyltransferase (FMLTNMT)
   S-Adenosyl-L-methionine + Floramultine ⇌ S-Adenosyl-L-homocysteine + H+ + Kreysigine  (cytosol)
   Genes: WP_000444387.1 or IGM_RS06470

13. S-Adenosyl-L-methionine: 2-Hexaprenyl-6-methoxy-1,4-benzoquinone methyltransferase (HMBQMT)
   2-Hexaprenyl-6-methoxy-1,4-benzoquinone + S-Adenosyl-L-methionine ⇌ 2-Hexaprenyl-3-methyl-6-methoxy-1,4-benzoquinone + S-Adenosyl-L-homocysteine + H+  (cytosol)
   Genes: WP_000444387.1 or IGM_RS06470

14. S-Adenosyl-L-methionine: 2-Hexaprenyl-6-hydroxyphenol methyltransferase (HPHPMT)
   2-Hexaprenyl-6-hydroxyphenol + S-Adenosyl-L-methionine ⇌ 2-Hexaprenyl-6-methoxyphenol + S-Adenosyl-L-homocysteine + H+  (cytosol)
   Genes: WP_000444387.1 or IGM_RS06470

15. S-Adenosyl-L-methionine:Isoandrocymbine O-methyltransferase (IACBNMT)
   S-Adenosyl-L-methionine + Isoandrocymbine ⇌ S-Adenosyl-L-homocysteine + H+ + O-Methylandrocymbine  (cytosol)
   Genes: WP_000444387.1 or IGM_RS06470

16. S-adenosyl-L-methionine:juvenile hormone III acid O-methyltransferase (JHIIIMT)
   S-Adenosyl-L-methionine + Juvenile hormone III acid ⇌ S-Adenosyl-L-homocysteine + Juvenile hormone III  (cytosol)
   Genes: WP_000444387.1 or IGM_RS06470

17. S-adenosyl-L-methionine:2-methyl-6-phytyl-1,4-benzoquinol C3-methyltransferase (MBQMT)
   2-Methyl-6-phytylquinol + S-Adenosyl-L-methionine ⇌ 2,3-Dimethyl-5-phytylquinol + S-Adenosyl-L-homocysteine + H+  (cytosol)
   Genes: WP_000444387.1 or IGM_RS06470

18. S-adenosyl-L-methionine:16-methoxy-2,3-dihydro-3-hydroxytabersonine N-methyltransferase (MDHHTMT)
   16-Methoxy-2,3-dihydro-3-hydroxytabersonine + S-Adenosyl-L-methionine ⇌ S-Adenosyl-L-homocysteine + Deacetoxyvindoline + H+  (cytosol)
   Genes: WP_016098009.1 or IGM_RS08135

19. S-Adenosyl-L-methionine:norephedrine N-methyltransferase (NEDNMT)
   S-Adenosyl-L-methionine + Norephedrine ⇌ S-Adenosyl-L-homocysteine + Ephedrine + H+  (cytosol)
   Genes: WP_000444387.1 or IGM_RS06470

20. S-adenosyl-L-methionine:nogalonic-acid O-methyltransferase (NGNTMT)
   S-Adenosyl-L-methionine + Nogalonic acid ⇌ S-Adenosyl-L-homocysteine + Nogalonic acid methyl ester  (cytosol)
   Genes: WP_000444387.1 or IGM_RS06470

21. Deoxylimonate A-ring-lactonohydrolase (DOLH)
   Deoxylimonate + H2O ⇌ Deoxylimononic acid D-ring-lactone + H+  (cytosol)
   Genes: IGM_RS10245 or IGM_RS25855

22. Gamma-Coniceine reductase (GCNCNR)
   gamma-Coniceine + NADPH ⇌ Coniine + NADP+  (cytosol)
   Genes: WP_000259555.1

23. hydroxycinnamoyl-CoA:anthocyanidin 3,5-diglucoside 5-O-glucoside-6-O-hydroxycinnamoyltransferase (HCCOAHCLT)
   Caffeoyl-CoA + Pelargonidin 3,5-di-beta-D-glucoside ⇌ CoA + H+ + Pelargonidin 3-glucoside 5-caffeoylglucoside  (cytosol)
   Genes: IGM_RS30850

24. hydroxycinnamoyl-CoA:anthocyanidin 3,5-diglucoside 5-O-glucoside-6-O-hydroxycinnamoyltransferase (HCCOAHCMLT)
   Caffeoyl-CoA + Delphinidin 3,5-diglucoside ⇌ CoA + Delphinidin 3-glucoside 5-caffoyl-glucoside + H+  (cytosol)
   Genes: IGM_RS30850

25. hydroxycinnamoyl-CoA:anthocyanidin 3,5-diglucoside 5-O-glucoside-6-O-hydroxycinnamoyltransferase (HCCOAHCT)
   4-coumaroyl-CoA(4-) + Pelargonidin 3,5-di-beta-D-glucoside ⇌ Pelargonidin 3-O-beta-D-glucoside 5-O-(6-coumaroyl-beta-D-glucoside) + CoA  (cytosol)
   Genes: IGM_RS30850

26. hydroxycinnamoyl-CoA:anthocyanidin 3,5-diglucoside 5-O-glucoside-6-O-hydroxycinnamoyltransferase (HCLCOAHCT)
   4-coumaroyl-CoA(4-) + Delphinidin 3,5-diglucoside ⇌ Delphinidin 3-O-beta-D-glucoside 5-O-(6-coumaroyl-beta-D-glucoside) + CoA  (cytosol)
   Genes: IGM_RS30850

27. hydroxycinnamoyl-CoA:anthocyanidin 3,5-diglucoside 5-O-glucoside-6-O-hydroxycinnamoyltransferase (HCMLCOAHCLT)
   Caffeoyl-CoA + Cyanin ⇌ Cyanidin 3-glucoside 5-caffeoylglucoside + CoA + H+  (cytosol)
   Genes: IGM_RS30850

28. hydroxycinnamoyl-CoA:anthocyanidin 3,5-diglucoside 5-O-glucoside-6-O-hydroxycinnamoyltransferase (HCMLCOAHCT)
   4-coumaroyl-CoA(4-) + Cyanin ⇌ Cyanidin 3-O-beta-D-glucoside 5-O-(6-coumaroyl-beta-D-glucoside) + CoA  (cytosol)
   Genes: IGM_RS30850

29. Kievitone-hydrate hydro-lyase (KVTNHHL)
   Kievitone hydrate ⇌ H2O + Kievitone  (cytosol)
   Genes: IGM_RS19720

30. (R)-mandelate:NAD+ 2-oxidoreductase (MNDLTOR)
   NAD+ + (R)-Mandelate ⇌ Benzoylformate + H+ + NADH  (cytosol)
   Genes: WP_000591707.1 or WP_000414849.1 or IGM_RS13610 or IGM_RS20765

31. (R)-(+)-Citronellal:NAD+ Oxidoreductase (RCTRNLOR)
   H2O + NAD+ + (R)-(+)-Citronellal ⇌ Citronellate + 2 H+ + NADH  (cytosol)
   Genes: IGM_RS20765 or IGM_RS13610 or WP_000414849.1 or WP_000591707.1

32. (S)-(-)-Citronellal:NAD+ Oxidoreductase (SCTRNLOR)
   H2O + NAD+ + (S)-3,7-Dimethyloct-6-enal ⇌ Citronellate + 2 H+ + NADH  (cytosol)
   Genes: IGM_RS13610 or IGM_RS20765 or WP_000591707.1 or WP_000414849.1

33. violaxanthin-neoxanthin isomerase (epoxide-opening) (VXNTHNNI)
   Violaxanthin ⇌ Neoxanthin  (cytosol)
   Genes: WP_000721045.1 or WP_001166447.1 or WP_001042048.1 or WP_000109172.1 or WP_000871144.1 or WP_000134944.1 or WP_000208260.1 or IGM_RS13960 or WP_000703092.1

34. violaxanthin-neoxanthin isomerase (epoxide-opening) (VXTHNNXI)
   9-cis-Neoxanthin ⇌ 9-cis-Violaxanthin  (cytosol)
   Genes: WP_000703092.1 or IGM_RS13960 or WP_000134944.1 or WP_000208260.1 or WP_000871144.1 or WP_000721045.1 or WP_001166447.1 or WP_001042048.1 or WP_000109172.1

Genes: IGM_RS06470, WP_000444387.1, WP_000679615.1, IGM_RS12765, IGM_RS10245, IGM_RS25855, WP_000259555.1, IGM_RS30850, IGM_RS19720, WP_016098009.1, IGM_RS08135, WP_000591707.1, WP_000414849.1, IGM_RS13610, IGM_RS20765, WP_000721045.1, WP_001166447.1, WP_001042048.1, WP_000109172.1, WP_000871144.1, WP_000134944.1, WP_000208260.1, IGM_RS13960, WP_000703092.1